Metabolic pathways - Musicola paradisiaca (part 2 of 9)
KEGG pathway dda01100
Organism: Musicola paradisiaca (Prokaryotes > Bacteria > Enterobacteria > Musicola)
The steps and any description are KEGG's general ones. This genome's genes are matched to them by orthology.

De novo purine biosynthesis, PRPP + glutamine => IMP (module M00048, complete in this genome):
Step 9: 1-(5'-Phosphoribosyl)-5-amino-4-(N-succinocarboxamide)-imidazole <=> 1-(5'-Phosphoribosyl)-5-amino-4-imidazolecarboxamide. 1-(5'-Phosphoribosyl)-5-amino-4-(N-succinocarboxamide)-imidazole <=> Fumarate + 1-(5'-Phosphoribosyl)-5-amino-4-imidazolecarboxamide (R04559, EC 4.3.2.2). Catalysed by adenylosuccinate lyase: Dd703_0215, Dd703_2065.
Step 10: 1-(5'-Phosphoribosyl)-5-amino-4-imidazolecarboxamide <=> 1-(5'-Phosphoribosyl)-5-formamido-4-imidazolecarboxamide. 10-Formyltetrahydrofolate + 1-(5'-Phosphoribosyl)-5-amino-4-imidazolecarboxamide <=> Tetrahydrofolate + 1-(5'-Phosphoribosyl)-5-formamido-4-imidazolecarboxamide (R04560, EC 2.1.2.3). Catalysed by phosphoribosylaminoimidazolecarboxamide formyltransferase / IMP cyclohydrolase: Dd703_3707.
Step 11: 1-(5'-Phosphoribosyl)-5-formamido-4-imidazolecarboxamide <=> IMP. IMP + H2O <=> 1-(5'-Phosphoribosyl)-5-formamido-4-imidazolecarboxamide (R01127, EC 3.5.4.10). Catalysed by phosphoribosylaminoimidazolecarboxamide formyltransferase / IMP cyclohydrolase: Dd703_3707.

Pentose phosphate pathway (Pentose phosphate cycle) (module M00004, complete in this genome):
Step 1: beta-D-Glucose 6-phosphate <=> D-Glucono-1,5-lactone 6-phosphate. beta-D-Glucose 6-phosphate + NADP+ <=> D-Glucono-1,5-lactone 6-phosphate + NADPH + H+ (R02736, EC 1.1.1.363, 1.1.1.49). Catalysed by glucose-6-phosphate 1-dehydrogenase: Dd703_2136. Alternatively: beta-D-Glucose 6-phosphate + NAD+ <=> D-Glucono-1,5-lactone 6-phosphate + NADH + H+ (R10907, EC 1.1.1.363). Catalysed by glucose-6-phosphate 1-dehydrogenase: Dd703_2136.
Step 2: D-Glucono-1,5-lactone 6-phosphate <=> 6-Phospho-D-gluconate. D-Glucono-1,5-lactone 6-phosphate + H2O <=> 6-Phospho-D-gluconate (R02035, EC 3.1.1.31). Catalysed by 6-phosphogluconolactonase: Dd703_1181.
Step 3: 6-Phospho-D-gluconate <=> D-Ribulose 5-phosphate. 6-Phospho-D-gluconate + NADP+ <=> D-Ribulose 5-phosphate + CO2 + NADPH + H+ (R01528, EC 1.1.1.44). Catalysed by 6-phosphogluconate dehydrogenase: Dd703_1204. Alternatively: 6-Phospho-D-gluconate + NAD+ <=> D-Ribulose 5-phosphate + CO2 + NADH + H+ (R10221, EC 1.1.1.343). Catalysed by 6-phosphogluconate dehydrogenase: Dd703_1204.
Step 4: D-Ribulose 5-phosphate <=> D-Xylulose 5-phosphate (R01529, EC 5.1.3.1). Catalysed by ribulose-phosphate 3-epimerase: Dd703_0342.
Step 5: From the product of step 3: D-Ribulose 5-phosphate <=> D-Ribose 5-phosphate. D-Ribose 5-phosphate <=> D-Ribulose 5-phosphate (R01056, EC 5.3.1.6). Catalysed by ribose 5-phosphate isomerase A: Dd703_0560; ribose 5-phosphate isomerase B: Dd703_2150.
Step 6: D-Ribose 5-phosphate + D-Xylulose 5-phosphate <=> Sedoheptulose 7-phosphate + D-Glyceraldehyde 3-phosphate. Sedoheptulose 7-phosphate + D-Glyceraldehyde 3-phosphate <=> D-Ribose 5-phosphate + D-Xylulose 5-phosphate (R01641, EC 2.2.1.1). Catalysed by transketolase: Dd703_0552, Dd703_2148, Dd703_3528, Dd703_3529.
Step 7: Sedoheptulose 7-phosphate + D-Glyceraldehyde 3-phosphate <=> D-Erythrose 4-phosphate + D-Fructose 6-phosphate (R08575, EC 2.2.1.2). Catalysed by transaldolase: Dd703_0576, Dd703_2149.
Step 8: D-Erythrose 4-phosphate + D-Xylulose 5-phosphate <=> D-Fructose 6-phosphate + D-Glyceraldehyde 3-phosphate. D-Fructose 6-phosphate + D-Glyceraldehyde 3-phosphate <=> D-Erythrose 4-phosphate + D-Xylulose 5-phosphate (R01067, EC 2.2.1.1). Catalysed by transketolase: Dd703_0552, Dd703_2148, Dd703_3528, Dd703_3529.
Step 9: D-Fructose 6-phosphate <=> alpha-D-Glucose 6-phosphate. alpha-D-Glucose 6-phosphate <=> D-Fructose 6-phosphate (R13199, EC 5.3.1.9). Catalysed by glucose-6-phosphate isomerase: Dd703_0463.
Step 10: alpha-D-Glucose 6-phosphate <=> beta-D-Glucose 6-phosphate (R02739, EC 5.1.3.15, 5.3.1.9). Catalysed by glucose-6-phosphate 1-epimerase: Dd703_1974; glucose-6-phosphate isomerase: Dd703_0463.

Valine/isoleucine biosynthesis, pyruvate => valine / 2-oxobutanoate => isoleucine (module M00019, complete in this genome):
Step 1: Pyruvate <=> (S)-2-Acetolactate. (S)-2-Acetolactate + CO2 <=> 2 Pyruvate (R00226, EC 2.2.1.6). Catalysed by acetolactate synthase I/II/III large subunit: Dd703_0620, Dd703_0634, Dd703_3317, Dd703_3776; acetolactate synthase I/III small subunit: Dd703_0619, Dd703_0635; acetolactate synthase II small subunit: Dd703_3775.
Step 2: (S)-2-Acetolactate <=> 3-Hydroxy-3-methyl-2-oxobutanoic acid (R05071, EC 1.1.1.86). Catalysed by ketol-acid reductoisomerase: Dd703_3768.
Step 3: 3-Hydroxy-3-methyl-2-oxobutanoic acid => (R)-2,3-Dihydroxy-3-methylbutanoate. (R)-2,3-Dihydroxy-3-methylbutanoate + NADP+ <=> 3-Hydroxy-3-methyl-2-oxobutanoic acid + NADPH + H+ (R04440, EC 1.1.1.86). Catalysed by ketol-acid reductoisomerase: Dd703_3768.
- Alternative to steps 2-3: (S)-2-Acetolactate => (R)-2,3-Dihydroxy-3-methylbutanoate. (R)-2,3-Dihydroxy-3-methylbutanoate + NADP+ <=> (S)-2-Acetolactate + NADPH + H+ (R04439, EC 1.1.1.86). Catalysed by ketol-acid reductoisomerase: Dd703_3768.
Step 4: (R)-2,3-Dihydroxy-3-methylbutanoate <=> 3-Methyl-2-oxobutanoic acid. (R)-2,3-Dihydroxy-3-methylbutanoate <=> 3-Methyl-2-oxobutanoic acid + H2O (R04441, EC 4.2.1.9). Catalysed by dihydroxy-acid dehydratase: Dd703_3773.
Step 5: 3-Methyl-2-oxobutanoic acid <=> L-Valine. L-Valine + 2-Oxoglutarate <=> 3-Methyl-2-oxobutanoic acid + L-Glutamate (R01214, EC 2.6.1.42). Catalysed by branched-chain amino acid aminotransferase: Dd703_3774.
Step 6: New starting compound: 2-Oxobutanoate <=> (S)-2-Aceto-2-hydroxybutanoate. Pyruvate + 2-Oxobutanoate <=> (S)-2-Aceto-2-hydroxybutanoate + CO2 (R08648, EC 2.2.1.6). Catalysed by acetolactate synthase I/II/III large subunit: Dd703_0620, Dd703_0634, Dd703_3317, Dd703_3776; acetolactate synthase I/III small subunit: Dd703_0619, Dd703_0635; acetolactate synthase II small subunit: Dd703_3775.
Step 7: (S)-2-Aceto-2-hydroxybutanoate <=> (R)-3-Hydroxy-3-methyl-2-oxopentanoate (R05069, EC 1.1.1.86). Catalysed by ketol-acid reductoisomerase: Dd703_3768.
Step 8: (R)-3-Hydroxy-3-methyl-2-oxopentanoate => (R)-2,3-Dihydroxy-3-methylpentanoate. (R)-2,3-Dihydroxy-3-methylpentanoate + NADP+ <=> (R)-3-Hydroxy-3-methyl-2-oxopentanoate + NADPH + H+ (R05068, EC 1.1.1.86). Catalysed by ketol-acid reductoisomerase: Dd703_3768.
Step 9: (R)-2,3-Dihydroxy-3-methylpentanoate <=> (S)-3-Methyl-2-oxopentanoic acid. (R)-2,3-Dihydroxy-3-methylpentanoate <=> (S)-3-Methyl-2-oxopentanoic acid + H2O (R05070, EC 4.2.1.9). Catalysed by dihydroxy-acid dehydratase: Dd703_3773.
Step 10: (S)-3-Methyl-2-oxopentanoic acid <=> L-Isoleucine. L-Isoleucine + 2-Oxoglutarate <=> (S)-3-Methyl-2-oxopentanoic acid + L-Glutamate (R02199, EC 2.6.1.42). Catalysed by branched-chain amino acid aminotransferase: Dd703_3774.

Methionine salvage pathway (module M00034, complete in this genome):
Step 1: L-Methionine <=> S-Adenosyl-L-methionine. Orthophosphate + Diphosphate + S-Adenosyl-L-methionine <=> ATP + L-Methionine + H2O (R00177, EC 2.5.1.6). Catalysed by S-adenosylmethionine synthetase: Dd703_0549.
Step 2: S-Adenosyl-L-methionine <=> S-Adenosylmethioninamine. S-Adenosyl-L-methionine + H+ <=> S-Adenosylmethioninamine + CO2 (R00178, EC 4.1.1.50). Catalysed by S-adenosylmethionine decarboxylase: Dd703_2837.
Step 3: S-Adenosylmethioninamine <=> 5'-Methylthioadenosine. S-Adenosylmethioninamine + Putrescine <=> 5'-Methylthioadenosine + Spermidine (R01920, EC 2.5.1.16). Catalysed by spermidine synthase: Dd703_2836.
Step 4: 5'-Methylthioadenosine <=> 5-Methylthio-D-ribose. 5'-Methylthioadenosine + H2O <=> Adenine + 5-Methylthio-D-ribose (R01401, EC 3.2.2.9). Catalysed by adenosylhomocysteine nucleosidase: Dd703_2807.
Step 5: 5-Methylthio-D-ribose <=> S-Methyl-5-thio-D-ribose 1-phosphate. ATP + 5-Methylthio-D-ribose <=> ADP + S-Methyl-5-thio-D-ribose 1-phosphate (R04143, EC 2.7.1.100). Catalysed by 5-methylthioribose kinase: Dd703_0922.
- Alternative to steps 4-5: 5'-Methylthioadenosine <=> S-Methyl-5-thio-D-ribose 1-phosphate. 5'-Methylthioadenosine + Orthophosphate <=> Adenine + S-Methyl-5-thio-D-ribose 1-phosphate (R01402, EC 2.4.2.28). Catalysed by purine-nucleoside/S-methyl-5'-thioadenosine phosphorylase / adenosine deaminase: Dd703_2849.
Step 6: S-Methyl-5-thio-D-ribose 1-phosphate <=> S-Methyl-5-thio-D-ribulose 1-phosphate (R04420, EC 5.3.1.23). Catalysed by methylthioribose-1-phosphate isomerase: Dd703_0921.
Step 7: S-Methyl-5-thio-D-ribulose 1-phosphate <=> 2,3-Diketo-5-methylthiopentyl-1-phosphate. S-Methyl-5-thio-D-ribulose 1-phosphate <=> 2,3-Diketo-5-methylthiopentyl-1-phosphate + H2O (R07392, EC 4.2.1.109). Catalysed by methylthioribulose-1-phosphate dehydratase: Dd703_0918.
Step 8: 2,3-Diketo-5-methylthiopentyl-1-phosphate <=> 2-Hydroxy-3-keto-5-methylthiopentenyl-1-phosphate. Reaction R07393. No gene is listed for this step.
Step 9: 2-Hydroxy-3-keto-5-methylthiopentenyl-1-phosphate <=> 1,2-Dihydroxy-5-(methylthio)pent-1-en-3-one. Reaction R07394. No gene is listed for this step.
- Alternative to steps 8-9: 2,3-Diketo-5-methylthiopentyl-1-phosphate <=> 1,2-Dihydroxy-5-(methylthio)pent-1-en-3-one. 2,3-Diketo-5-methylthiopentyl-1-phosphate + H2O <=> 1,2-Dihydroxy-5-(methylthio)pent-1-en-3-one + Orthophosphate (R07395, EC 3.1.3.77). Catalysed by enolase-phosphatase E1: Dd703_0919.
Step 10: 1,2-Dihydroxy-5-(methylthio)pent-1-en-3-one <=> 4-Methylthio-2-oxobutanoic acid. 1,2-Dihydroxy-5-(methylthio)pent-1-en-3-one + Oxygen <=> 4-Methylthio-2-oxobutanoic acid + Formate (R07364, EC 1.13.11.54). Catalysed by 1,2-dihydroxy-3-keto-5-methylthiopentene dioxygenase: Dd703_0920.
Step 11: 4-Methylthio-2-oxobutanoic acid <=> L-Methionine. 4-Methylthio-2-oxobutanoic acid + L-Glutamate <=> L-Methionine + 2-Oxoglutarate (R07396, EC 2.6.1.57). Catalysed by aromatic-amino-acid transaminase: Dd703_0735.

Heme biosynthesis, plants and bacteria, glutamate => heme (module M00121, complete in this genome):
Step 1: L-Glutamate <=> L-Glutamyl-tRNA(Glu). tRNA(Glu) + L-Glutamate + ATP <=> L-Glutamyl-tRNA(Glu) + Diphosphate + AMP (R05578, EC 6.1.1.17). Catalysed by glutamyl-tRNA synthetase: Dd703_2798.
Step 2: L-Glutamyl-tRNA(Glu) <=> (S)-4-Amino-5-oxopentanoate. L-Glutamyl-tRNA(Glu) + NADPH + H+ <=> (S)-4-Amino-5-oxopentanoate + tRNA(Glu) + NADP+ (R04109, EC 1.2.1.70). Catalysed by glutamyl-tRNA reductase: Dd703_1855.
Step 3: (S)-4-Amino-5-oxopentanoate <=> 5-Aminolevulinate. 5-Aminolevulinate <=> (S)-4-Amino-5-oxopentanoate (R02272, EC 5.4.3.8). Catalysed by glutamate-1-semialdehyde 2,1-aminomutase: Dd703_2811.
Step 4: 5-Aminolevulinate <=> Porphobilinogen. 2 5-Aminolevulinate <=> Porphobilinogen + 2 H2O (R00036, EC 4.2.1.24). Catalysed by porphobilinogen synthase: Dd703_3756.
Step 5: Porphobilinogen <=> Hydroxymethylbilane. 4 Porphobilinogen + H2O <=> Hydroxymethylbilane + 4 Ammonia (R00084, EC 2.5.1.61). Catalysed by hydroxymethylbilane synthase: Dd703_0228.
Step 6: Hydroxymethylbilane <=> Uroporphyrinogen III. Hydroxymethylbilane <=> Uroporphyrinogen III + H2O (R03165, EC 4.2.1.75). Catalysed by uroporphyrinogen-III synthase: Dd703_0227.
Step 7: Uroporphyrinogen III <=> Coproporphyrinogen III. Uroporphyrinogen III <=> Coproporphyrinogen III + 4 CO2 (R03197, EC 4.1.1.37). Catalysed by uroporphyrinogen decarboxylase: Dd703_3713.
Step 8: Coproporphyrinogen III <=> Protoporphyrinogen IX. Coproporphyrinogen III + Oxygen <=> Protoporphyrinogen IX + 2 CO2 + 2 H2O (R03220, EC 1.3.3.3). Catalysed by coproporphyrinogen III oxidase: Dd703_3211. Alternatively: Coproporphyrinogen III + 2 S-Adenosyl-L-methionine <=> Protoporphyrinogen IX + 2 CO2 + 2 L-Methionine + 2 5'-Deoxyadenosine (R06895, EC 1.3.98.3). Catalysed by oxygen-independent coproporphyrinogen III oxidase: Dd703_3964.
Step 9: Protoporphyrinogen IX <=> Protoporphyrin. Protoporphyrinogen IX + 3 Quinone <=> Protoporphyrin + 3 Hydroquinone (R09489, EC 1.3.5.3). Catalysed by menaquinone-dependent protoporphyrinogen oxidase: Dd703_3743.
Step 10: Protoporphyrin <=> Heme. Protoporphyrin + Fe2+ <=> Heme + 2 H+ (R00310, EC 4.98.1.1). Catalysed by protoporphyrin/coproporphyrin ferrochelatase: Dd703_1025.

Histidine biosynthesis, PRPP => histidine (module M00026, complete in this genome):
Step 1: 5-Phospho-alpha-D-ribose 1-diphosphate <=> 1-(5-Phospho-D-ribosyl)-ATP. 1-(5-Phospho-D-ribosyl)-ATP + Diphosphate <=> ATP + 5-Phospho-alpha-D-ribose 1-diphosphate (R01071, EC 2.4.2.17). Catalysed by ATP phosphoribosyltransferase: Dd703_2227.
Step 2: 1-(5-Phospho-D-ribosyl)-ATP <=> Phosphoribosyl-AMP. 1-(5-Phospho-D-ribosyl)-ATP + H2O <=> Phosphoribosyl-AMP + Diphosphate (R04035, EC 3.6.1.31). Catalysed by phosphoribosyl-AMP cyclohydrolase / phosphoribosyl-ATP pyrophosphohydrolase: Dd703_2234.
Step 3: Phosphoribosyl-AMP <=> 5-(5-Phospho-D-ribosylaminoformimino)-1-(5-phosphoribosyl)-imidazole-4-carboxamide. Phosphoribosyl-AMP + H2O <=> 5-(5-Phospho-D-ribosylaminoformimino)-1-(5-phosphoribosyl)-imidazole-4-carboxamide (R04037, EC 3.5.4.19). Catalysed by phosphoribosyl-AMP cyclohydrolase / phosphoribosyl-ATP pyrophosphohydrolase: Dd703_2234.
Step 4: 5-(5-Phospho-D-ribosylaminoformimino)-1-(5-phosphoribosyl)-imidazole-4-carboxamide <=> N-(5'-Phospho-D-1'-ribulosylformimino)-5-amino-1-(5''-phospho-D-ribosyl)-4-imidazolecarboxamide (R04640, EC 5.3.1.16). Catalysed by phosphoribosylformimino-5-aminoimidazole carboxamide ribotide isomerase: Dd703_2232.
Step 5: N-(5'-Phospho-D-1'-ribulosylformimino)-5-amino-1-(5''-phospho-D-ribosyl)-4-imidazolecarboxamide <=> D-erythro-1-(Imidazol-4-yl)glycerol 3-phosphate. N-(5'-Phospho-D-1'-ribulosylformimino)-5-amino-1-(5''-phospho-D-ribosyl)-4-imidazolecarboxamide + L-Glutamine <=> D-erythro-1-(Imidazol-4-yl)glycerol 3-phosphate + 1-(5'-Phosphoribosyl)-5-amino-4-imidazolecarboxamide + L-Glutamate (R04558, EC 4.3.2.10). Catalysed by imidazole glycerol-phosphate synthase subunit HisF: Dd703_2233; imidazole glycerol-phosphate synthase subunit HisH: Dd703_2231.
Step 6: D-erythro-1-(Imidazol-4-yl)glycerol 3-phosphate <=> 3-(Imidazol-4-yl)-2-oxopropyl phosphate. D-erythro-1-(Imidazol-4-yl)glycerol 3-phosphate <=> 3-(Imidazol-4-yl)-2-oxopropyl phosphate + H2O (R03457, EC 4.2.1.19). Catalysed by imidazoleglycerol-phosphate dehydratase / histidinol-phosphatase: Dd703_2230.
Step 7: 3-(Imidazol-4-yl)-2-oxopropyl phosphate <=> L-Histidinol phosphate. L-Histidinol phosphate + 2-Oxoglutarate <=> 3-(Imidazol-4-yl)-2-oxopropyl phosphate + L-Glutamate (R03243, EC 2.6.1.9). Catalysed by histidinol-phosphate aminotransferase: Dd703_2229.
Step 8: L-Histidinol phosphate <=> L-Histidinol. L-Histidinol phosphate + H2O <=> L-Histidinol + Orthophosphate (R03013, EC 3.1.3.15). Catalysed by imidazoleglycerol-phosphate dehydratase / histidinol-phosphatase: Dd703_2230; histidinol-phosphatase: Dd703_1791.
Step 9: L-Histidinol <=> L-Histidinal. L-Histidinol + NAD+ <=> L-Histidinal + NADH + H+ (R03012, EC 1.1.1.23). Catalysed by histidinol dehydrogenase: Dd703_2228.
Step 10: L-Histidinal <=> L-Histidine. L-Histidinal + H2O + NAD+ <=> L-Histidine + NADH + H+ (R01163, EC 1.1.1.23). Catalysed by histidinol dehydrogenase: Dd703_2228.

Glycolysis (Embden-Meyerhof pathway), glucose => pyruvate (module M00001, complete in this genome):
Step 1: alpha-D-Glucose <=> alpha-D-Glucose 6-phosphate. ATP + alpha-D-Glucose <=> ADP + alpha-D-Glucose 6-phosphate (R01786, EC 2.7.1.2). Catalysed by glucokinase: Dd703_0024.
Step 2: alpha-D-Glucose 6-phosphate <=> D-Fructose 6-phosphate. Reaction R13199 (Dd703_0463), as in step 9 of module M00004.
Step 3: D-Fructose 6-phosphate <=> D-Fructose 1,6-bisphosphate. ATP + D-Fructose 6-phosphate <=> ADP + D-Fructose 1,6-bisphosphate (R00756, EC 2.7.1.11). Catalysed by 6-phosphofructokinase 1: Dd703_3812.
Step 4: D-Fructose 1,6-bisphosphate <=> Glycerone phosphate + D-Glyceraldehyde 3-phosphate (R01068, EC 4.1.2.13). Catalysed by fructose-bisphosphate aldolase, class II: Dd703_0555.
Step 5: Glycerone phosphate <=> D-Glyceraldehyde 3-phosphate. D-Glyceraldehyde 3-phosphate <=> Glycerone phosphate (R01015, EC 5.3.1.1). Catalysed by triosephosphate isomerase (TIM): Dd703_3808.
Step 6: D-Glyceraldehyde 3-phosphate <=> 3-Phospho-D-glyceroyl phosphate. D-Glyceraldehyde 3-phosphate + Orthophosphate + NAD+ <=> 3-Phospho-D-glyceroyl phosphate + NADH + H+ (R01061, EC 1.2.1.12). Catalysed by glyceraldehyde 3-phosphate dehydrogenase (phosphorylating): Dd703_1843, Dd703_1973.
Step 7: 3-Phospho-D-glyceroyl phosphate <=> 3-Phospho-D-glycerate. ATP + 3-Phospho-D-glycerate <=> ADP + 3-Phospho-D-glyceroyl phosphate (R01512, EC 2.7.2.3). Catalysed by phosphoglycerate kinase: Dd703_0554.
Step 8: 3-Phospho-D-glycerate <=> 2-Phospho-D-glycerate. 2-Phospho-D-glycerate <=> 3-Phospho-D-glycerate (R01518, EC 5.4.2.11). Catalysed by 2,3-bisphosphoglycerate-dependent phosphoglycerate mutase: Dd703_1164; 2,3-bisphosphoglycerate-dependent phosphoglycerate mutase: Dd703_0567.
Step 9: 2-Phospho-D-glycerate <=> Phosphoenolpyruvate. 2-Phospho-D-glycerate <=> Phosphoenolpyruvate + H2O (R00658, EC 4.2.1.11). Catalysed by enolase 1/2/3: Dd703_0852.
Step 10: Phosphoenolpyruvate <=> Pyruvate. ATP + Pyruvate <=> ADP + Phosphoenolpyruvate (R00200, EC 2.7.1.40). Catalysed by pyruvate kinase: Dd703_1664, Dd703_2138.

Lysine biosynthesis, succinyl-DAP pathway, aspartate => lysine (module M00016, complete in this genome):
Step 1: L-Aspartate <=> 4-Phospho-L-aspartate. ATP + L-Aspartate <=> ADP + 4-Phospho-L-aspartate (R00480, EC 2.7.2.4). Catalysed by aspartate kinase: Dd703_0462; bifunctional aspartokinase / homoserine dehydrogenase 1: Dd703_0572; bifunctional aspartokinase / homoserine dehydrogenase 2: Dd703_3790.
Step 2: 4-Phospho-L-aspartate <=> L-Aspartate 4-semialdehyde. L-Aspartate 4-semialdehyde + Orthophosphate + NADP+ <=> 4-Phospho-L-aspartate + NADPH + H+ (R02291, EC 1.2.1.11). Catalysed by aspartate-semialdehyde dehydrogenase: Dd703_0269.
Step 3: L-Aspartate 4-semialdehyde <=> (2S,4S)-4-Hydroxy-2,3,4,5-tetrahydrodipicolinate. L-Aspartate 4-semialdehyde + Pyruvate <=> (2S,4S)-4-Hydroxy-2,3,4,5-tetrahydrodipicolinate + H2O (R10147, EC 4.3.3.7). Catalysed by 4-hydroxy-tetrahydrodipicolinate synthase: Dd703_0301, Dd703_0689, Dd703_1072, Dd703_1329, Dd703_1441, Dd703_1815, Dd703_3919.
Step 4: (2S,4S)-4-Hydroxy-2,3,4,5-tetrahydrodipicolinate <=> 2,3,4,5-Tetrahydrodipicolinate. 2,3,4,5-Tetrahydrodipicolinate + NAD+ + H2O <=> (2S,4S)-4-Hydroxy-2,3,4,5-tetrahydrodipicolinate + NADH + H+ (R04198, EC 1.17.1.8). Catalysed by 4-hydroxy-tetrahydrodipicolinate reductase: Dd703_0591. Alternatively: 2,3,4,5-Tetrahydrodipicolinate + NADP+ + H2O <=> (2S,4S)-4-Hydroxy-2,3,4,5-tetrahydrodipicolinate + NADPH + H+ (R04199, EC 1.17.1.8). Catalysed by 4-hydroxy-tetrahydrodipicolinate reductase: Dd703_0591.
Step 5: 2,3,4,5-Tetrahydrodipicolinate <=> N-Succinyl-2-L-amino-6-oxoheptanedioate. Succinyl-CoA + 2,3,4,5-Tetrahydrodipicolinate + H2O <=> CoA + N-Succinyl-2-L-amino-6-oxoheptanedioate (R04365, EC 2.3.1.117). Catalysed by 2,3,4,5-tetrahydropyridine-2,6-dicarboxylate N-succinyltransferase: Dd703_2619, Dd703_2984.
Step 6: N-Succinyl-2-L-amino-6-oxoheptanedioate <=> N-Succinyl-LL-2,6-diaminoheptanedioate. N-Succinyl-LL-2,6-diaminoheptanedioate + 2-Oxoglutarate <=> N-Succinyl-2-L-amino-6-oxoheptanedioate + L-Glutamate (R04475, EC 2.6.1.17). Catalysed by acetylornithine/N-succinyldiaminopimelate aminotransferase: Dd703_0368.
Step 7: N-Succinyl-LL-2,6-diaminoheptanedioate <=> LL-2,6-Diaminoheptanedioate. N-Succinyl-LL-2,6-diaminoheptanedioate + H2O <=> Succinate + LL-2,6-Diaminoheptanedioate (R02734, EC 3.5.1.18). Catalysed by succinyl-diaminopimelate desuccinylase: Dd703_0954, Dd703_1080.
Step 8: LL-2,6-Diaminoheptanedioate <=> meso-2,6-Diaminoheptanedioate (R02735, EC 5.1.1.7). Catalysed by diaminopimelate epimerase: Dd703_0232.
Step 9: meso-2,6-Diaminoheptanedioate <=> L-Lysine. meso-2,6-Diaminoheptanedioate <=> L-Lysine + CO2 (R00451, EC 4.1.1.20). Catalysed by diaminopimelate decarboxylase: Dd703_0113, Dd703_0753, Dd703_3140.

Methionine biosynthesis, aspartate => homoserine => methionine (module M00017, complete in this genome):
Step 1: L-Aspartate <=> 4-Phospho-L-aspartate. Reaction R00480 (Dd703_0462, Dd703_0572, Dd703_3790), as in step 1 of module M00016.
Step 2: 4-Phospho-L-aspartate <=> L-Aspartate 4-semialdehyde. Reaction R02291 (Dd703_0269), as in step 2 of module M00016.
Step 3: L-Aspartate 4-semialdehyde <=> L-Homoserine. L-Homoserine + NAD+ <=> L-Aspartate 4-semialdehyde + NADH + H+ (R01773, EC 1.1.1.3). Catalysed by bifunctional aspartokinase / homoserine dehydrogenase 1: Dd703_0572; bifunctional aspartokinase / homoserine dehydrogenase 2: Dd703_3790. Alternatively: L-Homoserine + NADP+ <=> L-Aspartate 4-semialdehyde + NADPH + H+ (R01775, EC 1.1.1.3). Catalysed by bifunctional aspartokinase / homoserine dehydrogenase 1: Dd703_0572; bifunctional aspartokinase / homoserine dehydrogenase 2: Dd703_3790.
Step 4: L-Homoserine <=> O-Succinyl-L-homoserine. Succinyl-CoA + L-Homoserine <=> CoA + O-Succinyl-L-homoserine (R01777, EC 2.3.1.46). Catalysed by homoserine O-acetyltransferase/O-succinyltransferase: Dd703_3561; homoserine O-succinyltransferase/O-acetyltransferase: Dd703_0449.
Step 5: O-Succinyl-L-homoserine <=> L-Cystathionine. O-Succinyl-L-homoserine + L-Cysteine <=> L-Cystathionine + Succinate (R03260, EC 2.5.1.48). Catalysed by cystathionine gamma-synthase: Dd703_3791.
Step 6: From the product of step 3: L-Homoserine <=> O-Phospho-L-homoserine. ATP + L-Homoserine <=> ADP + O-Phospho-L-homoserine (R01771, EC 2.7.1.39). Catalysed by homoserine kinase: Dd703_0573; phosphoserine / homoserine phosphotransferase: Dd703_1255.
Step 7: O-Phospho-L-homoserine <=> L-Cystathionine. Reaction R13363. No gene is listed for this step.
Step 8: L-Cystathionine <=> L-Homocysteine. L-Cystathionine + H2O <=> L-Homocysteine + Ammonia + Pyruvate (R01286, EC 4.4.1.13). Catalysed by cysteine-S-conjugate beta-lyase: Dd703_3599.
Step 9: L-Homocysteine <=> L-Methionine. 5-Methyltetrahydrofolate + L-Homocysteine <=> Tetrahydrofolate + L-Methionine (R00946, EC 2.1.1.13). Catalysed by 5-methyltetrahydrofolate--homocysteine methyltransferase: Dd703_0454. Alternatively: 5-Methyltetrahydropteroyltri-L-glutamate + L-Homocysteine <=> Tetrahydropteroyltri-L-glutamate + L-Methionine (R04405, EC 2.1.1.14). Catalysed by 5-methyltetrahydropteroyltriglutamate--homocysteine methyltransferase: Dd703_0185, Dd703_1778.

Pimeloyl-ACP biosynthesis, BioC-BioH pathway, malonyl-ACP => pimeloyl-ACP (module M00572, complete in this genome):
Step 1: Malonyl-[acyl-carrier protein] <=> Malonyl-[acp] methyl ester. S-Adenosyl-L-methionine + Malonyl-[acyl-carrier protein] <=> S-Adenosyl-L-homocysteine + Malonyl-[acp] methyl ester (R09543, EC 2.1.1.197). Catalysed by malonyl-CoA O-methyltransferase: Dd703_2440.
Step 2: Malonyl-[acp] methyl ester <=> 3-Ketoglutaryl-[acp] methyl ester. Malonyl-[acp] methyl ester + Malonyl-[acyl-carrier protein] <=> 3-Ketoglutaryl-[acp] methyl ester + CO2 + Acyl-carrier protein (R10115, EC 2.3.1.179, 2.3.1.41). Catalysed by 3-oxoacyl-[acyl-carrier-protein] synthase I: Dd703_2585; 3-oxoacyl-[acyl-carrier-protein] synthase II: Dd703_1589.
Step 3: 3-Ketoglutaryl-[acp] methyl ester <=> 3-Hydroxyglutaryl-[acp] methyl ester. 3-Ketoglutaryl-[acp] methyl ester + NADPH + H+ <=> 3-Hydroxyglutaryl-[acp] methyl ester + NADP+ (R10116, EC 1.1.1.100). Catalysed by 3-oxoacyl-[acyl-carrier protein] reductase: Dd703_0684, Dd703_1587, Dd703_1811.
Step 4: 3-Hydroxyglutaryl-[acp] methyl ester <=> Enoylglutaryl-[acp] methyl ester. 3-Hydroxyglutaryl-[acp] methyl ester <=> Enoylglutaryl-[acp] methyl ester + H2O (R10117, EC 4.2.1.59). Catalysed by 3-hydroxyacyl-[acyl-carrier-protein] dehydratase: Dd703_2969.
Step 5: Enoylglutaryl-[acp] methyl ester <=> Glutaryl-[acp] methyl ester. Enoylglutaryl-[acp] methyl ester + NADPH + H+ <=> Glutaryl-[acp] methyl ester + NADP+ (R10118, EC 1.3.1.10). Catalysed by enoyl-[acyl-carrier protein] reductase I: Dd703_1713.
Step 6: Glutaryl-[acp] methyl ester <=> 3-Ketopimeloyl-[acp] methyl ester. Glutaryl-[acp] methyl ester + Malonyl-[acyl-carrier protein] <=> 3-Ketopimeloyl-[acp] methyl ester + CO2 + Acyl-carrier protein (R10119, EC 2.3.1.179, 2.3.1.41). Catalysed by 3-oxoacyl-[acyl-carrier-protein] synthase I: Dd703_2585; 3-oxoacyl-[acyl-carrier-protein] synthase II: Dd703_1589.
Step 7: 3-Ketopimeloyl-[acp] methyl ester <=> 3-Hydroxypimeloyl-[acp] methyl ester. 3-Ketopimeloyl-[acp] methyl ester + NADPH + H+ <=> 3-Hydroxypimeloyl-[acp] methyl ester + NADP+ (R10120, EC 1.1.1.100). Catalysed by 3-oxoacyl-[acyl-carrier protein] reductase: Dd703_0684, Dd703_1587, Dd703_1811.
Step 8: 3-Hydroxypimeloyl-[acp] methyl ester <=> Enoylpimeloyl-[acp] methyl ester. 3-Hydroxypimeloyl-[acp] methyl ester <=> Enoylpimeloyl-[acp] methyl ester + H2O (R10121, EC 4.2.1.59). Catalysed by 3-hydroxyacyl-[acyl-carrier-protein] dehydratase: Dd703_2969.
Step 9: Enoylpimeloyl-[acp] methyl ester <=> Pimeloyl-[acyl-carrier protein] methyl ester. Enoylpimeloyl-[acp] methyl ester + NADPH + H+ <=> Pimeloyl-[acyl-carrier protein] methyl ester + NADP+ (R10122, EC 1.3.1.10). Catalysed by enoyl-[acyl-carrier protein] reductase I: Dd703_1713.
Step 10: Pimeloyl-[acyl-carrier protein] methyl ester <=> Pimeloyl-[acyl-carrier protein]. Pimeloyl-[acyl-carrier protein] methyl ester + H2O <=> Pimeloyl-[acyl-carrier protein] + Methanol (R09725, EC 3.1.1.85). Catalysed by pimeloyl-[acyl-carrier protein] methyl ester esterase: Dd703_0318.

Riboflavin biosynthesis, plants and bacteria, GTP => riboflavin/FMN/FAD (module M00125, complete in this genome):
Step 1: GTP <=> 2,5-Diamino-6-(5-phospho-D-ribosylamino)pyrimidin-4(3H)-one. GTP + 4 H2O <=> Formate + 2,5-Diamino-6-(5-phospho-D-ribosylamino)pyrimidin-4(3H)-one + 2 Orthophosphate (R00425, EC 3.5.4.25). Catalysed by GTP cyclohydrolase II: Dd703_1699.
Step 2: 2,5-Diamino-6-(5-phospho-D-ribosylamino)pyrimidin-4(3H)-one <=> 5-Amino-6-(5'-phosphoribosylamino)uracil. 2,5-Diamino-6-(5-phospho-D-ribosylamino)pyrimidin-4(3H)-one + H2O <=> 5-Amino-6-(5'-phosphoribosylamino)uracil + Ammonia (R03459, EC 3.5.4.26). Catalysed by diaminohydroxyphosphoribosylaminopyrimidine deaminase / 5-amino-6-(5-phosphoribosylamino)uracil reductase: Dd703_2899.
Step 3: 5-Amino-6-(5'-phosphoribosylamino)uracil <=> 5-Amino-6-(5'-phospho-D-ribitylamino)uracil. 5-Amino-6-(5'-phospho-D-ribitylamino)uracil + NADP+ <=> 5-Amino-6-(5'-phosphoribosylamino)uracil + NADPH + H+ (R03458, EC 1.1.1.193). Catalysed by diaminohydroxyphosphoribosylaminopyrimidine deaminase / 5-amino-6-(5-phosphoribosylamino)uracil reductase: Dd703_2899.
Step 4: 5-Amino-6-(5'-phospho-D-ribitylamino)uracil <=> 5-Amino-6-(1-D-ribitylamino)uracil. 5-Amino-6-(5'-phospho-D-ribitylamino)uracil + H2O <=> 5-Amino-6-(1-D-ribitylamino)uracil + Orthophosphate (R07280, EC 3.1.3.104). Catalysed by FMN hydrolase / 5-amino-6-(5-phospho-D-ribitylamino)uracil phosphatase: Dd703_0235.
Step 5: New starting compound: D-Ribulose 5-phosphate <=> L-3,4-Dihydroxybutan-2-one 4-phosphate. D-Ribulose 5-phosphate <=> L-3,4-Dihydroxybutan-2-one 4-phosphate + Formate (R07281, EC 4.1.99.12). Catalysed by 3,4-dihydroxy 2-butanone 4-phosphate synthase: Dd703_3185.
Step 6: 5-Amino-6-(1-D-ribitylamino)uracil + L-3,4-Dihydroxybutan-2-one 4-phosphate <=> 6,7-Dimethyl-8-(D-ribityl)lumazine. 5-Amino-6-(1-D-ribitylamino)uracil + L-3,4-Dihydroxybutan-2-one 4-phosphate <=> 6,7-Dimethyl-8-(D-ribityl)lumazine + 2 H2O + Orthophosphate (R04457, EC 2.5.1.78). Catalysed by 6,7-dimethyl-8-ribityllumazine synthase: Dd703_2898.
Step 7: 6,7-Dimethyl-8-(D-ribityl)lumazine <=> Riboflavin. 2 6,7-Dimethyl-8-(D-ribityl)lumazine <=> Riboflavin + 5-Amino-6-(1-D-ribitylamino)uracil (R00066, EC 2.5.1.9). Catalysed by riboflavin synthase: Dd703_1681.
Step 8: Riboflavin <=> FMN. ATP + Riboflavin <=> ADP + FMN (R00549, EC 2.7.1.26). Catalysed by riboflavin kinase / FMN adenylyltransferase: Dd703_0586.
Step 9: FMN <=> FAD. ATP + FMN <=> Diphosphate + FAD (R00161, EC 2.7.7.2). Catalysed by riboflavin kinase / FMN adenylyltransferase: Dd703_0586.

Menaquinone biosynthesis, chorismate (+ polyprenyl-PP) => menaquinol (module M00116, complete in this genome):
Step 1: Chorismate <=> Isochorismate (R01717, EC 5.4.4.2). Catalysed by isochorismate synthase: Dd703_1490; menaquinone-specific isochorismate synthase: Dd703_1044.
Step 2: Isochorismate <=> 2-Succinyl-5-enolpyruvyl-6-hydroxy-3-cyclohexene-1-carboxylate. Isochorismate + 2-Oxoglutarate <=> 2-Succinyl-5-enolpyruvyl-6-hydroxy-3-cyclohexene-1-carboxylate + CO2 (R08165, EC 2.2.1.9). Catalysed by 2-succinyl-5-enolpyruvyl-6-hydroxy-3-cyclohexene-1-carboxylate synthase: Dd703_1045.
Step 3: 2-Succinyl-5-enolpyruvyl-6-hydroxy-3-cyclohexene-1-carboxylate <=> (1R,6R)-6-Hydroxy-2-succinylcyclohexa-2,4-diene-1-carboxylate. 2-Succinyl-5-enolpyruvyl-6-hydroxy-3-cyclohexene-1-carboxylate <=> (1R,6R)-6-Hydroxy-2-succinylcyclohexa-2,4-diene-1-carboxylate + Pyruvate (R08166, EC 4.2.99.20). Catalysed by 2-succinyl-6-hydroxy-2,4-cyclohexadiene-1-carboxylate synthase: Dd703_1046.
Step 4: (1R,6R)-6-Hydroxy-2-succinylcyclohexa-2,4-diene-1-carboxylate <=> 2-Succinylbenzoate. 2-Succinylbenzoate + H2O <=> (1R,6R)-6-Hydroxy-2-succinylcyclohexa-2,4-diene-1-carboxylate (R04031, EC 4.2.1.113). Catalysed by o-succinylbenzoate synthase: Dd703_1048, Dd703_3234.
